One subsystem of AGORA2 Salmonella enterica subsp enterica serovar Typhimurium str STm10, a genome-scale metabolic model of Salmonella enterica subsp enterica serovar Typhimurium str STm10, version 2.01: 12 reactions and 17 genes.

reaction | equation | compartment | EC | gene rule | PMID
D-Glutamate hydro-lyase (cyclizing) | D-Glutamate <=> 5-Oxo-D-proline + Water | cytosol | - | B578_RS42100 | -
glutamate racemase | D-Glutamate <=> L-glutamate | cytosol | 5.1.1.3 | 1218150.3.4153.peg | -
L-Alanine Transaminase | 2-Oxoglutarate + L-alanine <=> L-glutamate + Pyruvate | cytosol | 2.6.1.2 | 1218150.3.2408.peg | -
ATP:L-glutamate 1-phosphotransferase | ATP + L-glutamate + proton <=> ADP + L-Glutamyl 1-phosphate | cytosol | - | B578_RS27795 or WP_000111274.1 | -
Glutamine Synthetase | ATP + L-glutamate + Ammonium => ADP + L-glutamine + proton + hydrogenphosphate | cytosol | 6.3.1.2 | 1218150.3.4017_18.peg | -
glutaminase | L-glutamine + Water => L-glutamate + Ammonium | cytosol | 1.4.1.13, 1.4.7.1, 3.5.1.2, 3.5.1.38, 4.3.3.6, 6.3.4.2, 6.3.5.2, 6.3.5.4, 6.3.5.5 | 1218150.3.1505.peg | -
Glutamate Decarboxylase | L-glutamate + proton => 4-Aminobutanoate + Carbon dioxide | cytosol | 4.1.1.15 | WP_000978690.1 or WP_001278579.1 | -
4-aminobutyrate transaminase | 4-Aminobutanoate + 2-Oxoglutarate => L-glutamate + Succinic semialdehyde | cytosol | 2.6.1.19 | B578_RS49715 | -
L-Glutamate:NADP+ oxidoreductase (transaminating) | 2 L-glutamate + Nicotinamide adenine dinucleotide phosphate <=> 2-Oxoglutarate + L-glutamine + proton + Nicotinamide adenine dinucleotide phosphate - reduced | cytosol | 1.4.1.13 | B578_RS48115 and (B578_RS42155 or B578_RS48120 or B578_RS0226170) | -
glutamate synthase (NADH2) | 2-Oxoglutarate + L-glutamine + proton + Nicotinamide adenine dinucleotide - reduced => 2 L-glutamate + Nicotinamide adenine dinucleotide | cytosol | 1.4.1.13 | 1218150.3.3355_1.peg or 1218150.3.3356_2.peg | -
1-pyrroline-5-carboxylate dehydrogenase | 1-Pyrroline-5-carboxylate + 2 Water + Nicotinamide adenine dinucleotide => L-glutamate + proton + Nicotinamide adenine dinucleotide - reduced | cytosol | 1.5.1.12 | B578_RS31470 | -
1-pyrroline-5-carboxylate dehydrogenase | L-Glutamate 5-semialdehyde + Water + Nicotinamide adenine dinucleotide => L-glutamate + 2 proton + Nicotinamide adenine dinucleotide - reduced | cytosol | 1.5.1.12 | B578_RS31470 | -

Genes: B578_RS49715, 1218150.3.2408.peg, B578_RS27795, WP_000111274.1, 1218150.3.4017_18.peg, WP_000978690.1, WP_001278579.1, B578_RS42100, 1218150.3.1505.peg, B578_RS48115, B578_RS42155, B578_RS48120, B578_RS0226170, 1218150.3.4153.peg, 1218150.3.3355_1.peg, 1218150.3.3356_2.peg, B578_RS31470

Subsystem: Glutamate metabolism